Model Exported from COBRA Toolbox (emilpaulitz/PCM): Water-water cycle (part 3 of 3)
Organism: an organism or community that the file does not name
107 reactions and 54 genes.

79. photosystem II, EC 1.10.3.9
   2 H2O, water [chloroplast] + 4 H+, proton [chloroplast] + 4 Photon [chloroplast] + 2 Plastoquinone-9 [chloroplast] + 0.00850767 prot_G00129 [chloroplast] + 0.00585607 prot_G00191 [chloroplast] + 0.0043989 prot_G00277 [chloroplast] + 0.00847227 prot_G00300 [chloroplast] + 0.00411388 prot_G00496 [chloroplast] + 0.00354605 prot_G00618 [chloroplast] + 0.00334461 prot_G00698 [chloroplast] + 0.0105922 prot_G00906 [chloroplast] + 0.00720632 prot_G01115 [chloroplast] + 0.0160713 prot_G01583 [chloroplast] + 0.0118793 prot_G01600 [chloroplast] + 0.0266649 prot_G01640 [chloroplast] + 0.0144323 prot_P56761 [chloroplast] + 0.00342562 prot_P56779 [chloroplast] + 0.00281071 prot_P56780 [chloroplast] + 0.00150243 prot_P56781 [chloroplast] + 0.0025454 prot_P56782 [chloroplast] + 0.00239724 prot_P56790 [chloroplast] + 0.00163125 prot_P60129 [chloroplast] + 0.00139477 prot_P61839 [chloroplast] + 0.00161446 prot_P62095 [chloroplast] + 0.00152104 prot_P62100 [chloroplast] + 0.00138054 prot_P62109 [chloroplast] + 0.00172321 prot_P62113 [chloroplast] → O2, oxygen [chloroplast] + 4 H+, proton [thylakoidLumen] + 2 Plastoquinol-9 [chloroplast]
   Genes: ATSus_1_CG10020 and ATSus_1_CG10100 and ATSus_1_CG10520 and ATSus_1_1G15530 and ATSus_1_1G42670 and ATSus_1_1G60050 and ATSus_1_1G70790 and ATSus_1_2G14060 and ATSus_1_2G29660 and ATSus_1_3G30300 and ATSus_1_3G46670 and ATSus_1_4G28400 and AtCg00070 and AtCg00080 and AtCg00220 and AtCg00270 and AtCg00300 and AtCg00550 and AtCg00560 and AtCg00570 and AtCg00580 and AtCg00690 and AtCg00700 and AtCg00710
   KEGG R09503; MetaNetX MNXR112923

80. photosystem II, EC 1.10.3.9
   2 H2O, water [chloroplast] + 4 H+, proton [chloroplast] + 4 Photon [chloroplast] + 2 Plastoquinone-9 [chloroplast] + 0.00850767 prot_G00129 [chloroplast] + 0.00585607 prot_G00191 [chloroplast] + 0.0043989 prot_G00277 [chloroplast] + 0.00847227 prot_G00300 [chloroplast] + 0.00411388 prot_G00496 [chloroplast] + 0.00354605 prot_G00618 [chloroplast] + 0.00334461 prot_G00698 [chloroplast] + 0.0105922 prot_G00906 [chloroplast] + 0.00720632 prot_G01115 [chloroplast] + 0.0170967 prot_G01593 [chloroplast] + 0.0118793 prot_G01600 [chloroplast] + 0.0266649 prot_G01640 [chloroplast] + 0.0144323 prot_P56761 [chloroplast] + 0.00342562 prot_P56779 [chloroplast] + 0.00281071 prot_P56780 [chloroplast] + 0.00150243 prot_P56781 [chloroplast] + 0.0025454 prot_P56782 [chloroplast] + 0.00239724 prot_P56790 [chloroplast] + 0.00163125 prot_P60129 [chloroplast] + 0.00139477 prot_P61839 [chloroplast] + 0.00161446 prot_P62095 [chloroplast] + 0.00152104 prot_P62100 [chloroplast] + 0.00138054 prot_P62109 [chloroplast] + 0.00172321 prot_P62113 [chloroplast] → O2, oxygen [chloroplast] + 4 H+, proton [thylakoidLumen] + 2 Plastoquinol-9 [chloroplast]
   Genes: ATSus_1_CG10020 and ATSus_1_CG10100 and ATSus_1_CG10480 and ATSus_1_1G15530 and ATSus_1_1G42670 and ATSus_1_1G60050 and ATSus_1_1G70790 and ATSus_1_2G14060 and ATSus_1_2G29660 and ATSus_1_3G30300 and ATSus_1_3G46670 and ATSus_1_4G28400 and AtCg00070 and AtCg00080 and AtCg00220 and AtCg00270 and AtCg00300 and AtCg00550 and AtCg00560 and AtCg00570 and AtCg00580 and AtCg00690 and AtCg00700 and AtCg00710
   KEGG R09503; MetaNetX MNXR112923

81. photosystem II, EC 1.10.3.9
   2 H2O, water [chloroplast] + 4 H+, proton [chloroplast] + 4 Photon [chloroplast] + 2 Plastoquinone-9 [chloroplast] + 0.00850767 prot_G00129 [chloroplast] + 0.00585607 prot_G00191 [chloroplast] + 0.0043989 prot_G00277 [chloroplast] + 0.00847227 prot_G00300 [chloroplast] + 0.00411388 prot_G00496 [chloroplast] + 0.00354605 prot_G00618 [chloroplast] + 0.00334461 prot_G00698 [chloroplast] + 0.0105922 prot_G00906 [chloroplast] + 0.00720632 prot_G01115 [chloroplast] + 0.0266649 prot_G01590 [chloroplast] + 0.0118793 prot_G01600 [chloroplast] + 0.0170967 prot_G01601 [chloroplast] + 0.0144323 prot_P56761 [chloroplast] + 0.00342562 prot_P56779 [chloroplast] + 0.00281071 prot_P56780 [chloroplast] + 0.00150243 prot_P56781 [chloroplast] + 0.0025454 prot_P56782 [chloroplast] + 0.00239724 prot_P56790 [chloroplast] + 0.00163125 prot_P60129 [chloroplast] + 0.00139477 prot_P61839 [chloroplast] + 0.00161446 prot_P62095 [chloroplast] + 0.00152104 prot_P62100 [chloroplast] + 0.00138054 prot_P62109 [chloroplast] + 0.00172321 prot_P62113 [chloroplast] → O2, oxygen [chloroplast] + 4 H+, proton [thylakoidLumen] + 2 Plastoquinol-9 [chloroplast]
   Genes: ATSus_1_CG10020 and ATSus_1_CG10140 and ATSus_1_CG10400 and ATSus_1_1G15530 and ATSus_1_1G42670 and ATSus_1_1G60050 and ATSus_1_1G70790 and ATSus_1_2G14060 and ATSus_1_2G29660 and ATSus_1_3G30300 and ATSus_1_3G46670 and ATSus_1_4G28400 and AtCg00070 and AtCg00080 and AtCg00220 and AtCg00270 and AtCg00300 and AtCg00550 and AtCg00560 and AtCg00570 and AtCg00580 and AtCg00690 and AtCg00700 and AtCg00710
   KEGG R09503; MetaNetX MNXR112923

82. photosystem II, EC 1.10.3.9
   2 H2O, water [chloroplast] + 4 H+, proton [chloroplast] + 4 Photon [chloroplast] + 2 Plastoquinone-9 [chloroplast] + 0.00850767 prot_G00129 [chloroplast] + 0.00585607 prot_G00191 [chloroplast] + 0.0043989 prot_G00277 [chloroplast] + 0.00847227 prot_G00300 [chloroplast] + 0.00411388 prot_G00496 [chloroplast] + 0.00354605 prot_G00618 [chloroplast] + 0.00334461 prot_G00698 [chloroplast] + 0.0105922 prot_G00906 [chloroplast] + 0.00720632 prot_G01115 [chloroplast] + 0.0118793 prot_G01600 [chloroplast] + 0.0170967 prot_G01601 [chloroplast] + 0.0266649 prot_G01640 [chloroplast] + 0.0144323 prot_P56761 [chloroplast] + 0.00342562 prot_P56779 [chloroplast] + 0.00281071 prot_P56780 [chloroplast] + 0.00150243 prot_P56781 [chloroplast] + 0.0025454 prot_P56782 [chloroplast] + 0.00239724 prot_P56790 [chloroplast] + 0.00163125 prot_P60129 [chloroplast] + 0.00139477 prot_P61839 [chloroplast] + 0.00161446 prot_P62095 [chloroplast] + 0.00152104 prot_P62100 [chloroplast] + 0.00138054 prot_P62109 [chloroplast] + 0.00172321 prot_P62113 [chloroplast] → O2, oxygen [chloroplast] + 4 H+, proton [thylakoidLumen] + 2 Plastoquinol-9 [chloroplast]
   Genes: ATSus_1_CG10020 and ATSus_1_CG10100 and ATSus_1_CG10400 and ATSus_1_1G15530 and ATSus_1_1G42670 and ATSus_1_1G60050 and ATSus_1_1G70790 and ATSus_1_2G14060 and ATSus_1_2G29660 and ATSus_1_3G30300 and ATSus_1_3G46670 and ATSus_1_4G28400 and AtCg00070 and AtCg00080 and AtCg00220 and AtCg00270 and AtCg00300 and AtCg00550 and AtCg00560 and AtCg00570 and AtCg00580 and AtCg00690 and AtCg00700 and AtCg00710
   KEGG R09503; MetaNetX MNXR112923

83. photosystem II, EC 1.10.3.9
   2 H2O, water [chloroplast] + 4 H+, proton [chloroplast] + 4 Photon [chloroplast] + 2 Plastoquinone-9 [chloroplast] + 0.00850767 prot_G00129 [chloroplast] + 0.00585607 prot_G00191 [chloroplast] + 0.0043989 prot_G00277 [chloroplast] + 0.00847227 prot_G00300 [chloroplast] + 0.00411388 prot_G00496 [chloroplast] + 0.00354605 prot_G00618 [chloroplast] + 0.00334461 prot_G00698 [chloroplast] + 0.0105922 prot_G00906 [chloroplast] + 0.00747528 prot_G01215 [chloroplast] + 0.0266649 prot_G01590 [chloroplast] + 0.0118793 prot_G01600 [chloroplast] + 0.0180423 prot_G01648 [chloroplast] + 0.0144323 prot_P56761 [chloroplast] + 0.00342562 prot_P56779 [chloroplast] + 0.00281071 prot_P56780 [chloroplast] + 0.00150243 prot_P56781 [chloroplast] + 0.0025454 prot_P56782 [chloroplast] + 0.00239724 prot_P56790 [chloroplast] + 0.00163125 prot_P60129 [chloroplast] + 0.00139477 prot_P61839 [chloroplast] + 0.00161446 prot_P62095 [chloroplast] + 0.00152104 prot_P62100 [chloroplast] + 0.00138054 prot_P62109 [chloroplast] + 0.00172321 prot_P62113 [chloroplast] → O2, oxygen [chloroplast] + 4 H+, proton [thylakoidLumen] + 2 Plastoquinol-9 [chloroplast]
   Genes: ATSus_1_CG10020 and ATSus_1_CG10140 and ATSus_1_CG10630 and ATSus_1_1G15530 and ATSus_1_1G42670 and ATSus_1_1G60050 and ATSus_1_1G70790 and ATSus_1_2G14060 and ATSus_1_2G29660 and ATSus_1_3G30300 and ATSus_1_3G46670 and ATSus_1_4G14130 and AtCg00070 and AtCg00080 and AtCg00220 and AtCg00270 and AtCg00300 and AtCg00550 and AtCg00560 and AtCg00570 and AtCg00580 and AtCg00690 and AtCg00700 and AtCg00710
   KEGG R09503; MetaNetX MNXR112923

84. photosystem II, EC 1.10.3.9
   2 H2O, water [chloroplast] + 4 H+, proton [chloroplast] + 4 Photon [chloroplast] + 2 Plastoquinone-9 [chloroplast] + 0.00850767 prot_G00129 [chloroplast] + 0.00585607 prot_G00191 [chloroplast] + 0.0043989 prot_G00277 [chloroplast] + 0.00847227 prot_G00300 [chloroplast] + 0.00411388 prot_G00496 [chloroplast] + 0.00354605 prot_G00618 [chloroplast] + 0.00334461 prot_G00698 [chloroplast] + 0.0105922 prot_G00906 [chloroplast] + 0.00747528 prot_G01215 [chloroplast] + 0.0118793 prot_G01600 [chloroplast] + 0.0266649 prot_G01640 [chloroplast] + 0.0180423 prot_G01648 [chloroplast] + 0.0144323 prot_P56761 [chloroplast] + 0.00342562 prot_P56779 [chloroplast] + 0.00281071 prot_P56780 [chloroplast] + 0.00150243 prot_P56781 [chloroplast] + 0.0025454 prot_P56782 [chloroplast] + 0.00239724 prot_P56790 [chloroplast] + 0.00163125 prot_P60129 [chloroplast] + 0.00139477 prot_P61839 [chloroplast] + 0.00161446 prot_P62095 [chloroplast] + 0.00152104 prot_P62100 [chloroplast] + 0.00138054 prot_P62109 [chloroplast] + 0.00172321 prot_P62113 [chloroplast] → O2, oxygen [chloroplast] + 4 H+, proton [thylakoidLumen] + 2 Plastoquinol-9 [chloroplast]
   Genes: ATSus_1_CG10020 and ATSus_1_CG10100 and ATSus_1_CG10630 and ATSus_1_1G15530 and ATSus_1_1G42670 and ATSus_1_1G60050 and ATSus_1_1G70790 and ATSus_1_2G14060 and ATSus_1_2G29660 and ATSus_1_3G30300 and ATSus_1_3G46670 and ATSus_1_4G14130 and AtCg00070 and AtCg00080 and AtCg00220 and AtCg00270 and AtCg00300 and AtCg00550 and AtCg00560 and AtCg00570 and AtCg00580 and AtCg00690 and AtCg00700 and AtCg00710
   KEGG R09503; MetaNetX MNXR112923

85. photosystem II, EC 1.10.3.9
   2 H2O, water [chloroplast] + 4 H+, proton [chloroplast] + 4 Photon [chloroplast] + 2 Plastoquinone-9 [chloroplast] + 0.00850767 prot_G00129 [chloroplast] + 0.00585607 prot_G00191 [chloroplast] + 0.0043989 prot_G00277 [chloroplast] + 0.00847227 prot_G00300 [chloroplast] + 0.00411388 prot_G00496 [chloroplast] + 0.00354605 prot_G00618 [chloroplast] + 0.00334461 prot_G00698 [chloroplast] + 0.0105922 prot_G00906 [chloroplast] + 0.00747528 prot_G01215 [chloroplast] + 0.0160713 prot_G01583 [chloroplast] + 0.0266649 prot_G01590 [chloroplast] + 0.0118793 prot_G01600 [chloroplast] + 0.0144323 prot_P56761 [chloroplast] + 0.00342562 prot_P56779 [chloroplast] + 0.00281071 prot_P56780 [chloroplast] + 0.00150243 prot_P56781 [chloroplast] + 0.0025454 prot_P56782 [chloroplast] + 0.00239724 prot_P56790 [chloroplast] + 0.00163125 prot_P60129 [chloroplast] + 0.00139477 prot_P61839 [chloroplast] + 0.00161446 prot_P62095 [chloroplast] + 0.00152104 prot_P62100 [chloroplast] + 0.00138054 prot_P62109 [chloroplast] + 0.00172321 prot_P62113 [chloroplast] → O2, oxygen [chloroplast] + 4 H+, proton [thylakoidLumen] + 2 Plastoquinol-9 [chloroplast]
   Genes: ATSus_1_CG10020 and ATSus_1_CG10140 and ATSus_1_CG10520 and ATSus_1_1G15530 and ATSus_1_1G42670 and ATSus_1_1G60050 and ATSus_1_1G70790 and ATSus_1_2G14060 and ATSus_1_2G29660 and ATSus_1_3G30300 and ATSus_1_3G46670 and ATSus_1_4G14130 and AtCg00070 and AtCg00080 and AtCg00220 and AtCg00270 and AtCg00300 and AtCg00550 and AtCg00560 and AtCg00570 and AtCg00580 and AtCg00690 and AtCg00700 and AtCg00710
   KEGG R09503; MetaNetX MNXR112923

86. photosystem II, EC 1.10.3.9
   2 H2O, water [chloroplast] + 4 H+, proton [chloroplast] + 4 Photon [chloroplast] + 2 Plastoquinone-9 [chloroplast] + 0.00850767 prot_G00129 [chloroplast] + 0.00585607 prot_G00191 [chloroplast] + 0.0043989 prot_G00277 [chloroplast] + 0.00847227 prot_G00300 [chloroplast] + 0.00411388 prot_G00496 [chloroplast] + 0.00354605 prot_G00618 [chloroplast] + 0.00334461 prot_G00698 [chloroplast] + 0.0105922 prot_G00906 [chloroplast] + 0.00747528 prot_G01215 [chloroplast] + 0.0266649 prot_G01590 [chloroplast] + 0.0170967 prot_G01593 [chloroplast] + 0.0118793 prot_G01600 [chloroplast] + 0.0144323 prot_P56761 [chloroplast] + 0.00342562 prot_P56779 [chloroplast] + 0.00281071 prot_P56780 [chloroplast] + 0.00150243 prot_P56781 [chloroplast] + 0.0025454 prot_P56782 [chloroplast] + 0.00239724 prot_P56790 [chloroplast] + 0.00163125 prot_P60129 [chloroplast] + 0.00139477 prot_P61839 [chloroplast] + 0.00161446 prot_P62095 [chloroplast] + 0.00152104 prot_P62100 [chloroplast] + 0.00138054 prot_P62109 [chloroplast] + 0.00172321 prot_P62113 [chloroplast] → O2, oxygen [chloroplast] + 4 H+, proton [thylakoidLumen] + 2 Plastoquinol-9 [chloroplast]
   Genes: ATSus_1_CG10020 and ATSus_1_CG10140 and ATSus_1_CG10480 and ATSus_1_1G15530 and ATSus_1_1G42670 and ATSus_1_1G60050 and ATSus_1_1G70790 and ATSus_1_2G14060 and ATSus_1_2G29660 and ATSus_1_3G30300 and ATSus_1_3G46670 and ATSus_1_4G14130 and AtCg00070 and AtCg00080 and AtCg00220 and AtCg00270 and AtCg00300 and AtCg00550 and AtCg00560 and AtCg00570 and AtCg00580 and AtCg00690 and AtCg00700 and AtCg00710
   KEGG R09503; MetaNetX MNXR112923

87. photosystem II, EC 1.10.3.9
   2 H2O, water [chloroplast] + 4 H+, proton [chloroplast] + 4 Photon [chloroplast] + 2 Plastoquinone-9 [chloroplast] + 0.00850767 prot_G00129 [chloroplast] + 0.00585607 prot_G00191 [chloroplast] + 0.0043989 prot_G00277 [chloroplast] + 0.00847227 prot_G00300 [chloroplast] + 0.00411388 prot_G00496 [chloroplast] + 0.00354605 prot_G00618 [chloroplast] + 0.00334461 prot_G00698 [chloroplast] + 0.0105922 prot_G00906 [chloroplast] + 0.00747528 prot_G01215 [chloroplast] + 0.0160713 prot_G01583 [chloroplast] + 0.0118793 prot_G01600 [chloroplast] + 0.0266649 prot_G01640 [chloroplast] + 0.0144323 prot_P56761 [chloroplast] + 0.00342562 prot_P56779 [chloroplast] + 0.00281071 prot_P56780 [chloroplast] + 0.00150243 prot_P56781 [chloroplast] + 0.0025454 prot_P56782 [chloroplast] + 0.00239724 prot_P56790 [chloroplast] + 0.00163125 prot_P60129 [chloroplast] + 0.00139477 prot_P61839 [chloroplast] + 0.00161446 prot_P62095 [chloroplast] + 0.00152104 prot_P62100 [chloroplast] + 0.00138054 prot_P62109 [chloroplast] + 0.00172321 prot_P62113 [chloroplast] → O2, oxygen [chloroplast] + 4 H+, proton [thylakoidLumen] + 2 Plastoquinol-9 [chloroplast]
   Genes: ATSus_1_CG10020 and ATSus_1_CG10100 and ATSus_1_CG10520 and ATSus_1_1G15530 and ATSus_1_1G42670 and ATSus_1_1G60050 and ATSus_1_1G70790 and ATSus_1_2G14060 and ATSus_1_2G29660 and ATSus_1_3G30300 and ATSus_1_3G46670 and ATSus_1_4G14130 and AtCg00070 and AtCg00080 and AtCg00220 and AtCg00270 and AtCg00300 and AtCg00550 and AtCg00560 and AtCg00570 and AtCg00580 and AtCg00690 and AtCg00700 and AtCg00710
   KEGG R09503; MetaNetX MNXR112923

88. photosystem II, EC 1.10.3.9
   2 H2O, water [chloroplast] + 4 H+, proton [chloroplast] + 4 Photon [chloroplast] + 2 Plastoquinone-9 [chloroplast] + 0.00850767 prot_G00129 [chloroplast] + 0.00585607 prot_G00191 [chloroplast] + 0.0043989 prot_G00277 [chloroplast] + 0.00847227 prot_G00300 [chloroplast] + 0.00411388 prot_G00496 [chloroplast] + 0.00354605 prot_G00618 [chloroplast] + 0.00334461 prot_G00698 [chloroplast] + 0.0105922 prot_G00906 [chloroplast] + 0.00747528 prot_G01215 [chloroplast] + 0.0170967 prot_G01593 [chloroplast] + 0.0118793 prot_G01600 [chloroplast] + 0.0266649 prot_G01640 [chloroplast] + 0.0144323 prot_P56761 [chloroplast] + 0.00342562 prot_P56779 [chloroplast] + 0.00281071 prot_P56780 [chloroplast] + 0.00150243 prot_P56781 [chloroplast] + 0.0025454 prot_P56782 [chloroplast] + 0.00239724 prot_P56790 [chloroplast] + 0.00163125 prot_P60129 [chloroplast] + 0.00139477 prot_P61839 [chloroplast] + 0.00161446 prot_P62095 [chloroplast] + 0.00152104 prot_P62100 [chloroplast] + 0.00138054 prot_P62109 [chloroplast] + 0.00172321 prot_P62113 [chloroplast] → O2, oxygen [chloroplast] + 4 H+, proton [thylakoidLumen] + 2 Plastoquinol-9 [chloroplast]
   Genes: ATSus_1_CG10020 and ATSus_1_CG10100 and ATSus_1_CG10480 and ATSus_1_1G15530 and ATSus_1_1G42670 and ATSus_1_1G60050 and ATSus_1_1G70790 and ATSus_1_2G14060 and ATSus_1_2G29660 and ATSus_1_3G30300 and ATSus_1_3G46670 and ATSus_1_4G14130 and AtCg00070 and AtCg00080 and AtCg00220 and AtCg00270 and AtCg00300 and AtCg00550 and AtCg00560 and AtCg00570 and AtCg00580 and AtCg00690 and AtCg00700 and AtCg00710
   KEGG R09503; MetaNetX MNXR112923

89. photosystem II, EC 1.10.3.9
   2 H2O, water [chloroplast] + 4 H+, proton [chloroplast] + 4 Photon [chloroplast] + 2 Plastoquinone-9 [chloroplast] + 0.00850767 prot_G00129 [chloroplast] + 0.00585607 prot_G00191 [chloroplast] + 0.0043989 prot_G00277 [chloroplast] + 0.00847227 prot_G00300 [chloroplast] + 0.00411388 prot_G00496 [chloroplast] + 0.00354605 prot_G00618 [chloroplast] + 0.00334461 prot_G00698 [chloroplast] + 0.00720632 prot_G01115 [chloroplast] + 0.0106338 prot_G01348 [chloroplast] + 0.0266649 prot_G01590 [chloroplast] + 0.0170967 prot_G01593 [chloroplast] + 0.0118793 prot_G01600 [chloroplast] + 0.0144323 prot_P56761 [chloroplast] + 0.00342562 prot_P56779 [chloroplast] + 0.00281071 prot_P56780 [chloroplast] + 0.00150243 prot_P56781 [chloroplast] + 0.0025454 prot_P56782 [chloroplast] + 0.00239724 prot_P56790 [chloroplast] + 0.00163125 prot_P60129 [chloroplast] + 0.00139477 prot_P61839 [chloroplast] + 0.00161446 prot_P62095 [chloroplast] + 0.00152104 prot_P62100 [chloroplast] + 0.00138054 prot_P62109 [chloroplast] + 0.00172321 prot_P62113 [chloroplast] → O2, oxygen [chloroplast] + 4 H+, proton [thylakoidLumen] + 2 Plastoquinol-9 [chloroplast]
   Genes: ATSus_1_CG10020 and ATSus_1_CG10140 and ATSus_1_CG10480 and ATSus_1_1G15530 and ATSus_1_1G42670 and ATSus_1_1G60050 and ATSus_1_1G70790 and ATSus_1_2G14060 and ATSus_1_2G29660 and ATSus_1_3G30300 and ATSus_1_4G28400 and ATSus_1_5G65130 and AtCg00070 and AtCg00080 and AtCg00220 and AtCg00270 and AtCg00300 and AtCg00550 and AtCg00560 and AtCg00570 and AtCg00580 and AtCg00690 and AtCg00700 and AtCg00710
   KEGG R09503; MetaNetX MNXR112923

90. photosystem II, EC 1.10.3.9
   2 H2O, water [chloroplast] + 4 H+, proton [chloroplast] + 4 Photon [chloroplast] + 2 Plastoquinone-9 [chloroplast] + 0.00850767 prot_G00129 [chloroplast] + 0.00585607 prot_G00191 [chloroplast] + 0.0043989 prot_G00277 [chloroplast] + 0.00847227 prot_G00300 [chloroplast] + 0.00411388 prot_G00496 [chloroplast] + 0.00354605 prot_G00618 [chloroplast] + 0.00334461 prot_G00698 [chloroplast] + 0.0105922 prot_G00906 [chloroplast] + 0.00747528 prot_G01215 [chloroplast] + 0.0266649 prot_G01590 [chloroplast] + 0.0118793 prot_G01600 [chloroplast] + 0.0170967 prot_G01601 [chloroplast] + 0.0144323 prot_P56761 [chloroplast] + 0.00342562 prot_P56779 [chloroplast] + 0.00281071 prot_P56780 [chloroplast] + 0.00150243 prot_P56781 [chloroplast] + 0.0025454 prot_P56782 [chloroplast] + 0.00239724 prot_P56790 [chloroplast] + 0.00163125 prot_P60129 [chloroplast] + 0.00139477 prot_P61839 [chloroplast] + 0.00161446 prot_P62095 [chloroplast] + 0.00152104 prot_P62100 [chloroplast] + 0.00138054 prot_P62109 [chloroplast] + 0.00172321 prot_P62113 [chloroplast] → O2, oxygen [chloroplast] + 4 H+, proton [thylakoidLumen] + 2 Plastoquinol-9 [chloroplast]
   Genes: ATSus_1_CG10020 and ATSus_1_CG10140 and ATSus_1_CG10400 and ATSus_1_1G15530 and ATSus_1_1G42670 and ATSus_1_1G60050 and ATSus_1_1G70790 and ATSus_1_2G14060 and ATSus_1_2G29660 and ATSus_1_3G30300 and ATSus_1_3G46670 and ATSus_1_4G14130 and AtCg00070 and AtCg00080 and AtCg00220 and AtCg00270 and AtCg00300 and AtCg00550 and AtCg00560 and AtCg00570 and AtCg00580 and AtCg00690 and AtCg00700 and AtCg00710
   KEGG R09503; MetaNetX MNXR112923

91. photosystem II, EC 1.10.3.9
   2 H2O, water [chloroplast] + 4 H+, proton [chloroplast] + 4 Photon [chloroplast] + 2 Plastoquinone-9 [chloroplast] + 0.00850767 prot_G00129 [chloroplast] + 0.00585607 prot_G00191 [chloroplast] + 0.0043989 prot_G00277 [chloroplast] + 0.00847227 prot_G00300 [chloroplast] + 0.00411388 prot_G00496 [chloroplast] + 0.00354605 prot_G00618 [chloroplast] + 0.00334461 prot_G00698 [chloroplast] + 0.0105922 prot_G00906 [chloroplast] + 0.00747528 prot_G01215 [chloroplast] + 0.0118793 prot_G01600 [chloroplast] + 0.0170967 prot_G01601 [chloroplast] + 0.0266649 prot_G01640 [chloroplast] + 0.0144323 prot_P56761 [chloroplast] + 0.00342562 prot_P56779 [chloroplast] + 0.00281071 prot_P56780 [chloroplast] + 0.00150243 prot_P56781 [chloroplast] + 0.0025454 prot_P56782 [chloroplast] + 0.00239724 prot_P56790 [chloroplast] + 0.00163125 prot_P60129 [chloroplast] + 0.00139477 prot_P61839 [chloroplast] + 0.00161446 prot_P62095 [chloroplast] + 0.00152104 prot_P62100 [chloroplast] + 0.00138054 prot_P62109 [chloroplast] + 0.00172321 prot_P62113 [chloroplast] → O2, oxygen [chloroplast] + 4 H+, proton [thylakoidLumen] + 2 Plastoquinol-9 [chloroplast]
   Genes: ATSus_1_CG10020 and ATSus_1_CG10100 and ATSus_1_CG10400 and ATSus_1_1G15530 and ATSus_1_1G42670 and ATSus_1_1G60050 and ATSus_1_1G70790 and ATSus_1_2G14060 and ATSus_1_2G29660 and ATSus_1_3G30300 and ATSus_1_3G46670 and ATSus_1_4G14130 and AtCg00070 and AtCg00080 and AtCg00220 and AtCg00270 and AtCg00300 and AtCg00550 and AtCg00560 and AtCg00570 and AtCg00580 and AtCg00690 and AtCg00700 and AtCg00710
   KEGG R09503; MetaNetX MNXR112923

92. photosystem II, EC 1.10.3.9
   2 H2O, water [chloroplast] + 4 H+, proton [chloroplast] + 4 Photon [chloroplast] + 2 Plastoquinone-9 [chloroplast] + 0.00850767 prot_G00129 [chloroplast] + 0.00585607 prot_G00191 [chloroplast] + 0.0043989 prot_G00277 [chloroplast] + 0.00847227 prot_G00300 [chloroplast] + 0.00411388 prot_G00496 [chloroplast] + 0.00354605 prot_G00618 [chloroplast] + 0.00334461 prot_G00698 [chloroplast] + 0.00720632 prot_G01115 [chloroplast] + 0.0106338 prot_G01348 [chloroplast] + 0.0266649 prot_G01590 [chloroplast] + 0.0118793 prot_G01600 [chloroplast] + 0.0180423 prot_G01648 [chloroplast] + 0.0144323 prot_P56761 [chloroplast] + 0.00342562 prot_P56779 [chloroplast] + 0.00281071 prot_P56780 [chloroplast] + 0.00150243 prot_P56781 [chloroplast] + 0.0025454 prot_P56782 [chloroplast] + 0.00239724 prot_P56790 [chloroplast] + 0.00163125 prot_P60129 [chloroplast] + 0.00139477 prot_P61839 [chloroplast] + 0.00161446 prot_P62095 [chloroplast] + 0.00152104 prot_P62100 [chloroplast] + 0.00138054 prot_P62109 [chloroplast] + 0.00172321 prot_P62113 [chloroplast] → O2, oxygen [chloroplast] + 4 H+, proton [thylakoidLumen] + 2 Plastoquinol-9 [chloroplast]
   Genes: ATSus_1_CG10020 and ATSus_1_CG10140 and ATSus_1_CG10630 and ATSus_1_1G15530 and ATSus_1_1G42670 and ATSus_1_1G60050 and ATSus_1_1G70790 and ATSus_1_2G14060 and ATSus_1_2G29660 and ATSus_1_3G30300 and ATSus_1_4G28400 and ATSus_1_5G65130 and AtCg00070 and AtCg00080 and AtCg00220 and AtCg00270 and AtCg00300 and AtCg00550 and AtCg00560 and AtCg00570 and AtCg00580 and AtCg00690 and AtCg00700 and AtCg00710
   KEGG R09503; MetaNetX MNXR112923

93. photosystem II, EC 1.10.3.9
   2 H2O, water [chloroplast] + 4 H+, proton [chloroplast] + 4 Photon [chloroplast] + 2 Plastoquinone-9 [chloroplast] + 0.00850767 prot_G00129 [chloroplast] + 0.00585607 prot_G00191 [chloroplast] + 0.0043989 prot_G00277 [chloroplast] + 0.00847227 prot_G00300 [chloroplast] + 0.00411388 prot_G00496 [chloroplast] + 0.00354605 prot_G00618 [chloroplast] + 0.00334461 prot_G00698 [chloroplast] + 0.00720632 prot_G01115 [chloroplast] + 0.0106338 prot_G01348 [chloroplast] + 0.0160713 prot_G01583 [chloroplast] + 0.0118793 prot_G01600 [chloroplast] + 0.0266649 prot_G01640 [chloroplast] + 0.0144323 prot_P56761 [chloroplast] + 0.00342562 prot_P56779 [chloroplast] + 0.00281071 prot_P56780 [chloroplast] + 0.00150243 prot_P56781 [chloroplast] + 0.0025454 prot_P56782 [chloroplast] + 0.00239724 prot_P56790 [chloroplast] + 0.00163125 prot_P60129 [chloroplast] + 0.00139477 prot_P61839 [chloroplast] + 0.00161446 prot_P62095 [chloroplast] + 0.00152104 prot_P62100 [chloroplast] + 0.00138054 prot_P62109 [chloroplast] + 0.00172321 prot_P62113 [chloroplast] → O2, oxygen [chloroplast] + 4 H+, proton [thylakoidLumen] + 2 Plastoquinol-9 [chloroplast]
   Genes: ATSus_1_CG10020 and ATSus_1_CG10100 and ATSus_1_CG10520 and ATSus_1_1G15530 and ATSus_1_1G42670 and ATSus_1_1G60050 and ATSus_1_1G70790 and ATSus_1_2G14060 and ATSus_1_2G29660 and ATSus_1_3G30300 and ATSus_1_4G28400 and ATSus_1_5G65130 and AtCg00070 and AtCg00080 and AtCg00220 and AtCg00270 and AtCg00300 and AtCg00550 and AtCg00560 and AtCg00570 and AtCg00580 and AtCg00690 and AtCg00700 and AtCg00710
   KEGG R09503; MetaNetX MNXR112923

94. photosystem II, EC 1.10.3.9
   2 H2O, water [chloroplast] + 4 H+, proton [chloroplast] + 4 Photon [chloroplast] + 2 Plastoquinone-9 [chloroplast] + 0.00850767 prot_G00129 [chloroplast] + 0.00585607 prot_G00191 [chloroplast] + 0.0043989 prot_G00277 [chloroplast] + 0.00847227 prot_G00300 [chloroplast] + 0.00411388 prot_G00496 [chloroplast] + 0.00354605 prot_G00618 [chloroplast] + 0.00334461 prot_G00698 [chloroplast] + 0.00720632 prot_G01115 [chloroplast] + 0.0106338 prot_G01348 [chloroplast] + 0.0170967 prot_G01593 [chloroplast] + 0.0118793 prot_G01600 [chloroplast] + 0.0266649 prot_G01640 [chloroplast] + 0.0144323 prot_P56761 [chloroplast] + 0.00342562 prot_P56779 [chloroplast] + 0.00281071 prot_P56780 [chloroplast] + 0.00150243 prot_P56781 [chloroplast] + 0.0025454 prot_P56782 [chloroplast] + 0.00239724 prot_P56790 [chloroplast] + 0.00163125 prot_P60129 [chloroplast] + 0.00139477 prot_P61839 [chloroplast] + 0.00161446 prot_P62095 [chloroplast] + 0.00152104 prot_P62100 [chloroplast] + 0.00138054 prot_P62109 [chloroplast] + 0.00172321 prot_P62113 [chloroplast] → O2, oxygen [chloroplast] + 4 H+, proton [thylakoidLumen] + 2 Plastoquinol-9 [chloroplast]
   Genes: ATSus_1_CG10020 and ATSus_1_CG10100 and ATSus_1_CG10480 and ATSus_1_1G15530 and ATSus_1_1G42670 and ATSus_1_1G60050 and ATSus_1_1G70790 and ATSus_1_2G14060 and ATSus_1_2G29660 and ATSus_1_3G30300 and ATSus_1_4G28400 and ATSus_1_5G65130 and AtCg00070 and AtCg00080 and AtCg00220 and AtCg00270 and AtCg00300 and AtCg00550 and AtCg00560 and AtCg00570 and AtCg00580 and AtCg00690 and AtCg00700 and AtCg00710
   KEGG R09503; MetaNetX MNXR112923

95. photosystem II, EC 1.10.3.9
   2 H2O, water [chloroplast] + 4 H+, proton [chloroplast] + 4 Photon [chloroplast] + 2 Plastoquinone-9 [chloroplast] + 0.00850767 prot_G00129 [chloroplast] + 0.00585607 prot_G00191 [chloroplast] + 0.0043989 prot_G00277 [chloroplast] + 0.00847227 prot_G00300 [chloroplast] + 0.00411388 prot_G00496 [chloroplast] + 0.00354605 prot_G00618 [chloroplast] + 0.00334461 prot_G00698 [chloroplast] + 0.00720632 prot_G01115 [chloroplast] + 0.0106338 prot_G01348 [chloroplast] + 0.0266649 prot_G01590 [chloroplast] + 0.0118793 prot_G01600 [chloroplast] + 0.0170967 prot_G01601 [chloroplast] + 0.0144323 prot_P56761 [chloroplast] + 0.00342562 prot_P56779 [chloroplast] + 0.00281071 prot_P56780 [chloroplast] + 0.00150243 prot_P56781 [chloroplast] + 0.0025454 prot_P56782 [chloroplast] + 0.00239724 prot_P56790 [chloroplast] + 0.00163125 prot_P60129 [chloroplast] + 0.00139477 prot_P61839 [chloroplast] + 0.00161446 prot_P62095 [chloroplast] + 0.00152104 prot_P62100 [chloroplast] + 0.00138054 prot_P62109 [chloroplast] + 0.00172321 prot_P62113 [chloroplast] → O2, oxygen [chloroplast] + 4 H+, proton [thylakoidLumen] + 2 Plastoquinol-9 [chloroplast]
   Genes: ATSus_1_CG10020 and ATSus_1_CG10140 and ATSus_1_CG10400 and ATSus_1_1G15530 and ATSus_1_1G42670 and ATSus_1_1G60050 and ATSus_1_1G70790 and ATSus_1_2G14060 and ATSus_1_2G29660 and ATSus_1_3G30300 and ATSus_1_4G28400 and ATSus_1_5G65130 and AtCg00070 and AtCg00080 and AtCg00220 and AtCg00270 and AtCg00300 and AtCg00550 and AtCg00560 and AtCg00570 and AtCg00580 and AtCg00690 and AtCg00700 and AtCg00710
   KEGG R09503; MetaNetX MNXR112923

96. photosystem II, EC 1.10.3.9
   2 H2O, water [chloroplast] + 4 H+, proton [chloroplast] + 4 Photon [chloroplast] + 2 Plastoquinone-9 [chloroplast] + 0.00850767 prot_G00129 [chloroplast] + 0.00585607 prot_G00191 [chloroplast] + 0.0043989 prot_G00277 [chloroplast] + 0.00847227 prot_G00300 [chloroplast] + 0.00411388 prot_G00496 [chloroplast] + 0.00354605 prot_G00618 [chloroplast] + 0.00334461 prot_G00698 [chloroplast] + 0.00720632 prot_G01115 [chloroplast] + 0.0106338 prot_G01348 [chloroplast] + 0.0118793 prot_G01600 [chloroplast] + 0.0170967 prot_G01601 [chloroplast] + 0.0266649 prot_G01640 [chloroplast] + 0.0144323 prot_P56761 [chloroplast] + 0.00342562 prot_P56779 [chloroplast] + 0.00281071 prot_P56780 [chloroplast] + 0.00150243 prot_P56781 [chloroplast] + 0.0025454 prot_P56782 [chloroplast] + 0.00239724 prot_P56790 [chloroplast] + 0.00163125 prot_P60129 [chloroplast] + 0.00139477 prot_P61839 [chloroplast] + 0.00161446 prot_P62095 [chloroplast] + 0.00152104 prot_P62100 [chloroplast] + 0.00138054 prot_P62109 [chloroplast] + 0.00172321 prot_P62113 [chloroplast] → O2, oxygen [chloroplast] + 4 H+, proton [thylakoidLumen] + 2 Plastoquinol-9 [chloroplast]
   Genes: ATSus_1_CG10020 and ATSus_1_CG10100 and ATSus_1_CG10400 and ATSus_1_1G15530 and ATSus_1_1G42670 and ATSus_1_1G60050 and ATSus_1_1G70790 and ATSus_1_2G14060 and ATSus_1_2G29660 and ATSus_1_3G30300 and ATSus_1_4G28400 and ATSus_1_5G65130 and AtCg00070 and AtCg00080 and AtCg00220 and AtCg00270 and AtCg00300 and AtCg00550 and AtCg00560 and AtCg00570 and AtCg00580 and AtCg00690 and AtCg00700 and AtCg00710
   KEGG R09503; MetaNetX MNXR112923

97. photosystem II, EC 1.10.3.9
   2 H2O, water [chloroplast] + 4 H+, proton [chloroplast] + 4 Photon [chloroplast] + 2 Plastoquinone-9 [chloroplast] + 0.00850767 prot_G00129 [chloroplast] + 0.00585607 prot_G00191 [chloroplast] + 0.0043989 prot_G00277 [chloroplast] + 0.00847227 prot_G00300 [chloroplast] + 0.00411388 prot_G00496 [chloroplast] + 0.00354605 prot_G00618 [chloroplast] + 0.00334461 prot_G00698 [chloroplast] + 0.00747528 prot_G01215 [chloroplast] + 0.0106338 prot_G01348 [chloroplast] + 0.0266649 prot_G01590 [chloroplast] + 0.0118793 prot_G01600 [chloroplast] + 0.0180423 prot_G01648 [chloroplast] + 0.0144323 prot_P56761 [chloroplast] + 0.00342562 prot_P56779 [chloroplast] + 0.00281071 prot_P56780 [chloroplast] + 0.00150243 prot_P56781 [chloroplast] + 0.0025454 prot_P56782 [chloroplast] + 0.00239724 prot_P56790 [chloroplast] + 0.00163125 prot_P60129 [chloroplast] + 0.00139477 prot_P61839 [chloroplast] + 0.00161446 prot_P62095 [chloroplast] + 0.00152104 prot_P62100 [chloroplast] + 0.00138054 prot_P62109 [chloroplast] + 0.00172321 prot_P62113 [chloroplast] → O2, oxygen [chloroplast] + 4 H+, proton [thylakoidLumen] + 2 Plastoquinol-9 [chloroplast]
   Genes: ATSus_1_CG10020 and ATSus_1_CG10140 and ATSus_1_CG10630 and ATSus_1_1G15530 and ATSus_1_1G42670 and ATSus_1_1G60050 and ATSus_1_1G70790 and ATSus_1_2G14060 and ATSus_1_2G29660 and ATSus_1_3G30300 and ATSus_1_4G14130 and ATSus_1_5G65130 and AtCg00070 and AtCg00080 and AtCg00220 and AtCg00270 and AtCg00300 and AtCg00550 and AtCg00560 and AtCg00570 and AtCg00580 and AtCg00690 and AtCg00700 and AtCg00710
   KEGG R09503; MetaNetX MNXR112923

98. photosystem II, EC 1.10.3.9
   2 H2O, water [chloroplast] + 4 H+, proton [chloroplast] + 4 Photon [chloroplast] + 2 Plastoquinone-9 [chloroplast] + 0.00850767 prot_G00129 [chloroplast] + 0.00585607 prot_G00191 [chloroplast] + 0.0043989 prot_G00277 [chloroplast] + 0.00847227 prot_G00300 [chloroplast] + 0.00411388 prot_G00496 [chloroplast] + 0.00354605 prot_G00618 [chloroplast] + 0.00334461 prot_G00698 [chloroplast] + 0.00747528 prot_G01215 [chloroplast] + 0.0106338 prot_G01348 [chloroplast] + 0.0118793 prot_G01600 [chloroplast] + 0.0266649 prot_G01640 [chloroplast] + 0.0180423 prot_G01648 [chloroplast] + 0.0144323 prot_P56761 [chloroplast] + 0.00342562 prot_P56779 [chloroplast] + 0.00281071 prot_P56780 [chloroplast] + 0.00150243 prot_P56781 [chloroplast] + 0.0025454 prot_P56782 [chloroplast] + 0.00239724 prot_P56790 [chloroplast] + 0.00163125 prot_P60129 [chloroplast] + 0.00139477 prot_P61839 [chloroplast] + 0.00161446 prot_P62095 [chloroplast] + 0.00152104 prot_P62100 [chloroplast] + 0.00138054 prot_P62109 [chloroplast] + 0.00172321 prot_P62113 [chloroplast] → O2, oxygen [chloroplast] + 4 H+, proton [thylakoidLumen] + 2 Plastoquinol-9 [chloroplast]
   Genes: ATSus_1_CG10020 and ATSus_1_CG10100 and ATSus_1_CG10630 and ATSus_1_1G15530 and ATSus_1_1G42670 and ATSus_1_1G60050 and ATSus_1_1G70790 and ATSus_1_2G14060 and ATSus_1_2G29660 and ATSus_1_3G30300 and ATSus_1_4G14130 and ATSus_1_5G65130 and AtCg00070 and AtCg00080 and AtCg00220 and AtCg00270 and AtCg00300 and AtCg00550 and AtCg00560 and AtCg00570 and AtCg00580 and AtCg00690 and AtCg00700 and AtCg00710
   KEGG R09503; MetaNetX MNXR112923

99. NADH:monodehydroascorbate oxidoreductase, EC 1.6.5.4
   NADH + H+, proton + 2 Monodehydroascorbate + 0.0607125 prot_G00329 → 2 Ascorbate + NAD+  (chloroplast)
   Genes: ATSus_1_1G56540
   Rhea 14581, 14582; KEGG R00095; MetaNetX MNXR191863

100. L-ascorbate:hydrogen-peroxide oxidoreductase, EC 1.11.1.11
   Hydrogen peroxide + Ascorbate + 0.0153141 prot_G00033 → 2 H2O, water + Dehydroascorbate  (chloroplast)
   Genes: ATSus_1_1G69240
   KEGG R00644; MetaNetX MNXR191907

101. (reversible), EC 1.11.1.11
   Ascorbate + Dehydroascorbate + 0.0153141 prot_G00033 → 2 Monodehydroascorbate  (chloroplast)
   Genes: ATSus_1_1G69240
   KEGG R03186; MetaNetX MNXR191896

102. rxn02280, EC 1.11.1.11
   2 Monodehydroascorbate + 0.402212 prot_G00033 → Ascorbate + Dehydroascorbate  (chloroplast)
   Genes: ATSus_1_1G69240
   KEGG R03186; MetaNetX MNXR191896

103. L-ascorbate:hydrogen-peroxide oxidoreductase, EC 1.11.1.11
   Hydrogen peroxide + Ascorbate + 0.0134511 prot_G01048 → 2 H2O, water + Dehydroascorbate  (chloroplast)
   Genes: ATSus_1_4G16050
   KEGG R00644; MetaNetX MNXR191907

104. (reversible), EC 1.11.1.11
   Ascorbate + Dehydroascorbate + 0.0134511 prot_G01048 → 2 Monodehydroascorbate  (chloroplast)
   Genes: ATSus_1_4G16050
   KEGG R03186; MetaNetX MNXR191896

105. rxn02280, EC 1.11.1.11
   2 Monodehydroascorbate + 0.353281 prot_G01048 → Ascorbate + Dehydroascorbate  (chloroplast)
   Genes: ATSus_1_4G16050
   KEGG R03186; MetaNetX MNXR191896

106. L-ascorbate peroxidase, EC 1.11.1.11
   Hydrogen peroxide + 2 Ascorbate + 0.0153141 prot_G00033 → 2 H2O, water + 2 Monodehydroascorbate  (chloroplast)
   Genes: ATSus_1_1G69240
   Rhea 30263, 30264; KEGG R09540; MetaNetX MNXR191867

107. L-ascorbate peroxidase, EC 1.11.1.11
   Hydrogen peroxide + 2 Ascorbate + 0.0134511 prot_G01048 → 2 H2O, water + 2 Monodehydroascorbate  (chloroplast)
   Genes: ATSus_1_4G16050
   Rhea 30263, 30264; KEGG R09540; MetaNetX MNXR191867